One subsystem of Lactobacillus rhamnosus K32 (Tjmoutinho/Lactobacillus), a genome-scale metabolic model of Lacticaseibacillus rhamnosus: 6 reactions and 6 genes.
The model file names no subsystems; reactions are grouped by the subsystem or pathway that their identifiers have in BiGG, VMH, KEGG or MetaCyc, so a group may be only a fragment of its pathway.

1. 1D-myo-Inositol 1-phosphate phosphohydrolase, EC 3.1.3.25
   H2O + Inositol 1-phosphate → Phosphate + L-Inositol  (cytosol)
   Genes: 1300223_._3_._peg_._96

2. ATP:1D-myo-inositol-1,3,4,6-tetrakisphosphate 5-phosphotransferase, EC 2.7.1.140
   ATP + Inositol 1,3,4,6-tetrakisphosphate ⇌ ADP + Inositol 1,3,4,5,6-pentakisphosphate  (cytosol)
   Genes: 1300223_._3_._peg_._1019 or 1300223_._3_._peg_._2537

3. 1D-myo-Inositol 4-phosphate phosphohydrolase, EC 3.1.3.25
   H2O + Inositol 4-phosphate → Phosphate + L-Inositol  (cytosol)
   Genes: 1300223_._3_._peg_._96

4. 2,4,6/3,5-Pentahydroxycyclohexanone hydro-lyase, EC 4.2.1.44
   2-Inosose → H2O + DKDI  (cytosol)
   Genes: 1300223_._3_._peg_._1892

5. 3D-(3,5/4)-Trihydroxycyclohexane-1,2-dione acylhydrolase (decyclizing), EC 3.7.1.-, 3.7.1.22
   H2O + DKDI → H+ + 5-Deoxy glucuronic acid  (cytosol)
   Genes: 1300223_._3_._peg_._1889

6. 5-Deoxy-glucuranate isomerase, EC 5.3.1.-
   5-Deoxy glucuronic acid ⇌ DKH  (cytosol)
   Genes: 1300223_._3_._peg_._1887

Genes: 1300223_._3_._peg_._96, 1300223_._3_._peg_._1019, 1300223_._3_._peg_._2537, 1300223_._3_._peg_._1887, 1300223_._3_._peg_._1892, 1300223_._3_._peg_._1889

Subsystem: Inositol phosphate metabolism